One subsystem of Path2Models BMID000000142055, a genome-scale metabolic model of Pseudomonas denitrificans ATCC 13867: 26 reactions and 18 genes.
The model assigns no subsystems; reactions are grouped by the KEGG pathway of their KEGG reaction, so a group may be only a fragment of its pathway. Arrows are two-way because the pipeline did not curate directions.

reaction | equation | compartment | EC | gene rule | PMID
5,10-Methylenetetrahydrofolate:dUMP C-methyltransferase | (6R)-5,10-methylenetetrahydrofolate + dUMP <=> dTMP + dihydrofolate(2-) | intracellular | 2.1.1.45 | H681_01535 | -
5,6,7,8-tetrahydrofolate:NAD+ oxidoreductase | H(+) + NADH(2-) + dihydrofolate(2-) <=> (6S)-5,6,7,8-tetrahydrofolate + NAD(+) | intracellular | 1.5.1.3 | H681_19955 or H681_23400 | -
dihydrofolate:NAD+ oxidoreductase | H(+) + NADH(2-) + folate <=> dihydrofolate(2-) + NAD(+) | intracellular | 1.5.1.3 | H681_23400 | -
5,6,7,8-tetrahydrofolate:NADP+ oxidoreductase | H(+) + dihydrofolate(2-) + NADPH <=> NADP(+) + (6S)-5,6,7,8-tetrahydrofolate | intracellular | 1.5.1.3 | H681_19955 or H681_23400 | -
dihydrofolate:NADP+ oxidoreductase | H(+) + NADPH + folate <=> dihydrofolate(2-) + NADP(+) | intracellular | 1.5.1.3 | H681_23400 | -
5-methyltetrahydrofolate:NADP+ oxidoreductase | H(+) + (6R)-5,10-methylenetetrahydrofolate + NADPH <=> 5-methyltetrahydrofolate(2-) + NADP(+) | intracellular | 1.5.1.20, 1.7.99.5 | H681_22790 | -
5-Methyltetrahydrofolate:L-homocysteine S-methyltransferase | L-methionine zwitterion + (6S)-5,6,7,8-tetrahydrofolate <=> homocysteine zwitterion + 5-methyltetrahydrofolate(2-) | intracellular | 2.1.1.13, 2.1.1.14 | H681_10980 or H681_07055 | -
5-methyltetrahydrofolate:NAD+ oxidoreductase | H(+) + NADH(2-) + (6R)-5,10-methylenetetrahydrofolate <=> 5-methyltetrahydrofolate(2-) + NAD(+) | intracellular | 1.5.1.20 | H681_22790 | -
5-methyltetrahydrofolate:ferredoxin oxidoreductase | 2 H(+) + 2 reduced ferredoxin + (6R)-5,10-methylenetetrahydrofolate <=> 2 oxidized ferredoxin + 5-methyltetrahydrofolate(2-) | intracellular | 1.5.7.1 | H681_22790 | -
5,6,7,8-tetrahydrofolate:NAD+ oxidoreductase | 2 H(+) + 2 NADH(2-) + folate <=> (6S)-5,6,7,8-tetrahydrofolate + 2 NAD(+) | intracellular | 1.5.1.3 | H681_23400 | -
5,10-methylenetetrahydrofolate:NAD+ oxidoreductase | (6R)-5,10-methylenetetrahydrofolate + NAD(+) <=> NADH(2-) + (6R)-5,10-methenyltetrahydrofolate | intracellular | 1.5.1.15, 1.5.1.5 | H681_10770 | -
R04326 | H2O + N(1)-(5-phospho-D-ribosyl)glycinamide(1-) + (6R)-5,10-methenyltetrahydrofolate <=> 2 H(+) + N(2)-formyl-N(1)-(5-phospho-D-ribosyl)glycinamide(2-) + (6S)-5,6,7,8-tetrahydrofolate | intracellular | 2.1.2.2 | H681_17935 or H681_18710 | -
10-Formyltetrahydrofolate:5'-phosphoribosylglycinamide formyltransferase | H(+) + N(2)-formyl-N(1)-(5-phospho-D-ribosyl)glycinamide(2-) + (6S)-5,6,7,8-tetrahydrofolate <=> 10-formyltetrahydrofolate(2-) + N(1)-(5-phospho-D-ribosyl)glycinamide(1-) | intracellular | 2.1.2.2 | H681_17935 or H681_18710 or H681_21725 | -
10-Formyltetrahydrofolate:5'-phosphoribosyl-5-amino-4-imidazolecarboxamide formyltransferase | 10-formyltetrahydrofolate(2-) + 5-amino-1-(5-phospho-D-ribosyl)imidazole-4-carboxamide(2-) <=> 5-formamido-1-(5-phospho-D-ribosyl)imidazole-4-carboxamide(2-) + (6S)-5,6,7,8-tetrahydrofolate | intracellular | 2.1.2.3 | H681_21725 or H681_17935 or H681_18710 | -
5,10-Methylenetetrahydrofolate:glycine hydroxymethyltransferase | (6R)-5,10-methylenetetrahydrofolate + H2O + glycine <=> L-serine + (6S)-5,6,7,8-tetrahydrofolate | intracellular | 2.1.2.1 | H681_04350 or H681_24560 or H681_01480 | -
S-aminomethyldihydrolipoylprotein:(6S)-tetrahydrofolate aminomethyltransferase (ammonia-forming) | NH4(+) + dihydrolipoylprotein + (6R)-5,10-methylenetetrahydrofolate <=> (6S)-5,6,7,8-tetrahydrofolate + S(8)-aminomethyldihydrolipoylprotein | intracellular | 2.1.2.10 | H681_01480 or H681_04350 or H681_24560 | -
10-Formyltetrahydrofolate amidohydrolase | H2O + 10-formyltetrahydrofolate(2-) <=> H(+) + formate + (6S)-5,6,7,8-tetrahydrofolate | intracellular | 3.5.1.10 | H681_20270 or H681_24585 | -
Formate:tetrahydrofolate ligase (ADP-forming) | ATP + formate + (6S)-5,6,7,8-tetrahydrofolate <=> 10-formyltetrahydrofolate(2-) + ADP + phosphate | intracellular | 3.5.4.9, 6.3.4.3 | H681_17935 or H681_18710 or H681_21725 | -
5,10-Methenyltetrahydrofolate 5-hydrolase (decyclizing) | H2O + (6R)-5,10-methenyltetrahydrofolate <=> H(+) + 10-formyltetrahydrofolate(2-) | intracellular | 3.5.4.9, 6.3.4.3 | H681_10770 | -
10-Formyltetrahydrofolate:L-methionyl-tRNA N-formyltransferase | (6S)-5,6,7,8-tetrahydrofolate + N-formylmethionyl-tRNA(fMet) <=> 10-formyltetrahydrofolate(2-) + Met-tRNA(Met) | intracellular | 2.1.2.9 | H681_00300 | -
5,6,7,8-tetrahydrofolate:NADP+ oxidoreductase | 2 H(+) + 2 NADPH + folate <=> 2 NADP(+) + (6S)-5,6,7,8-tetrahydrofolate | intracellular | 1.5.1.3 | H681_23400 | -
5,10-methylenetetrahydrofolate:NADP+ oxidoreductase | (6R)-5,10-methylenetetrahydrofolate + NADP(+) <=> (6R)-5,10-methenyltetrahydrofolate + NADPH | intracellular | 1.5.1.5 | H681_10770 | -
5-Formyltetrahydrofolate cyclo-ligase (ADP-forming) | H(+) + ATP + 5-Formyltetrahydrofolate <=> H(+) + (6R)-5,10-methenyltetrahydrofolate + ADP + phosphate | intracellular | 6.3.3.2 | H681_01435 | -
S-Aminomethyldihydrolipoylprotein:(6S)-tetrahydrofolate aminomethyltransferase (ammonia-forming) | H2O + (6R)-5,10-methenyltetrahydrofolate <=> H(+) + 5-Formyltetrahydrofolate | intracellular | 2.1.2.10 | H681_01480 | -
5-Formiminotetrahydrofolate:L-glutamate N-formiminotransferase | L-glutamate + 5-formimidoyltetrahydrofolate(2-) <=> N-formimidoyl-L-glutamate(1-) + (6S)-5,6,7,8-tetrahydrofolate | intracellular | 2.1.2.5, 4.3.1.4 | H681_22865 | -
5,10-Methylenetetrahydrofolate:D-alanine 2-hydroxymethyltransferase | D-alanine zwitterion + (6R)-5,10-methylenetetrahydrofolate + H2O <=> 2-methylserine zwitterion + (6S)-5,6,7,8-tetrahydrofolate | intracellular | 2.1.2.7 | H681_01480 or H681_04350 or H681_24560 | -

Genes: H681_17935, H681_18710, H681_21725, H681_01535, H681_04350, H681_24560, H681_01480, H681_10980, H681_07055, H681_20270, H681_24585, H681_19955, H681_23400, H681_22790, H681_10770, H681_01435, H681_00300, H681_22865

Subsystem: One carbon pool by folate